Gut microbiome atlas model msp_0277: Taurine and hypotaurine metabolism
Organism: [Eubacterium] sp. CAG:251 / [Clostridium] sp. A254.MGS-251 (metagenomic species pangenome msp_0277)
3 reactions.
The model file names no subsystems; reactions are grouped by the subsystem or pathway that their identifiers have in BiGG, VMH, KEGG or MetaCyc, so a group may be only a fragment of its pathway.

1. Acetyl-CoA:orthophosphate acetyltransferase, EC 2.3.1.8
   Phosphate + Acetyl-CoA + H+ <=> CoA + Acetylphosphate  (cytosol)

2. ATP:acetate phosphotransferase, EC 2.7.2.1, 2.7.2.15
   ADP + Acetylphosphate => ATP + Acetate + H+  (cytosol)

3. rxn01758
   H2O + NAD + 3-Sulfinoalanine => NADH + H+ + L-Cysteate  (cytosol)